A KEGG organism pathway
Organism: Microbacterium sp. BH-3-3-3 (Prokaryotes > Bacteria > Actinomycetota > Microbacterium)
Derived from the reference map by orthology, which does not show that the pathway is active here.

## Genes
BJP65_04015: undecaprenyl-phosphate alpha-N-acetylglucosaminyl 1-phosphate transferase [K02851; EC 2.7.8.33, 2.7.8.35]

Name of this pathway: O-Antigen repeat unit biosynthesis - Microbacterium sp. BH-3-3-3
KEGG pathway mih00542
Class: Metabolism > Glycan biosynthesis and metabolism
